One subsystem of gapfilled_cpd00220_c0 (C-CoMP-STC/GEM-mit1002), a genome-scale metabolic model of an organism or community that the file does not name: 13 reactions and 16 genes.
The model file names no subsystems; reactions are grouped by the subsystem or pathway that their identifiers have in BiGG, VMH, KEGG or MetaCyc, so a group may be only a fragment of its pathway.

reaction | equation | compartment | EC | gene rule | PMID
phosphate:oxaloacetate carboxy-lyase (adding phosphate;phosphoenolpyruvate-forming) | Phosphate + Oxaloacetate + H+ <-> H2O + CO2 + Phosphoenolpyruvate | cytosol | 4.1.1.31 | 3379 | -
(S)-lactaldehyde:NAD+ oxidoreductase | H2O + NAD + L-Lactaldehyde <-> NADH + 2 H+ + L-Lactate | cytosol | 1.2.1.-, 1.2.1.21, 1.2.1.22 | 3191 | -
(S)-Lactate:ferricytochrome-c 2-oxidoreductase | 2 Cytochrome c3+ + L-Lactate <-> Pyruvate + 2 H+ + 2 Cytochrome c2+ | cytosol | 1.1.2.3 | 3189 or 3602 or 3221 | -
ATP:pyruvate,water phosphotransferase | H2O + ATP + Pyruvate -> Phosphate + AMP + Phosphoenolpyruvate + 3 H+ | cytosol | 2.7.9.2 | 1741 | -
(R)-Lactate:NAD+ oxidoreductase | NAD + D-Lactate <-> NADH + Pyruvate + H+ | cytosol | 1.1.1.28 | 3222 or 1895 or 2582 | -
Acetyl-CoA:formate C-acetyltransferase | Acetyl-CoA + Formate <-> CoA + Pyruvate | cytosol | 2.3.1.54 | - | -
lactate racemase | L-Lactate <-> D-Lactate | cytosol | 5.1.2.1 | - | -
Acetyl phosphate phosphohydrolase | H2O + Acetylphosphate -> Phosphate + Acetate + H+ | cytosol | 3.6.1.7 | 272 | -
(R)-S-Lactoylglutathione hydrolase | H2O + (R)-S-Lactoylglutathione -> GSH + H+ + D-Lactate | cytosol | 3.1.2.6 | 2409 | -
(R)-S-Lactoylglutathione methylglyoxal-lyase (isomerizing) | (R)-S-Lactoylglutathione <-> GSH + 2-Oxopropanal | cytosol | 4.4.1.5 | 1210 or 2828 | -
acetyl-CoA:glyoxylate C-acetyltransferase (thioester-hydrolysing, carboxymethyl-forming) | H2O + Acetyl-CoA + Glyoxalate -> CoA + H+ + L-Malate | cytosol | 2.3.3.9, 4.1.3.2 | 2735 | -
(S)-malate:NAD+ oxidoreductase (decarboxylating) | NAD + L-Malate -> NADH + CO2 + Pyruvate | cytosol | 1.1.1.38, 1.1.1.39 | 439 | -
(S)-Malate:NADP+ oxidoreductase(oxaloacetate-decarboxylating) | NADP + L-Malate -> NADPH + CO2 + Pyruvate | cytosol | 1.1.1.40 | 3548 | -

Subsystem: Pyruvate metabolism